One subsystem of ModelinRefCondition_dgdg181_c (bgoli/cbmpy-dev), a genome-scale metabolic model of an organism or community that the file does not name: 22 reactions.
The model file names no subsystems; reactions are grouped by the subsystem or pathway that their identifiers have in BiGG, VMH, KEGG or MetaCyc, so a group may be only a fragment of its pathway.

1. Glucokinase
   ATP + D-Glucose => ADP + H+ + D-Glucose 6-phosphate  (cytosol)

2. enolase, EC 4.2.1.11
   D-Glycerate 2-phosphate <=> H2O + Phosphoenolpyruvate  (cytosol)

3. pyruvate kinase, EC 2.7.1.40
   ADP + H+ + Phosphoenolpyruvate => ATP + Pyruvate  (cytosol)

4. pyruvate dehydrogenase, EC 1.2.1, 1.2.1.51, 1.2.4.1
   NAD+ + CoA + Pyruvate => NADH + CO2 + Acetyl-CoA  (cytosol)

5. phosphoenolpyruvate synthase, EC 2.7.9.2
   ATP + H2O + Pyruvate => 2 H+ + Phosphate + AMP + Phosphoenolpyruvate  (cytosol)

6. Pyruvate-ferredoxin oxidoreductase, EC 1.2.7.1, 1.2.7.11
   CoA + Pyruvate + 2 Oxidized ferredoxin => H+ + CO2 + Acetyl-CoA + 2 Reduced ferredoxin  (cytosol)

7. phosphoglycerate mutase, EC 5.4.2.1, 5.4.2.11, 5.4.2.12
   D-Glycerate 2-phosphate <=> 3-Phospho-D-glycerate  (cytosol)

8. phosphoglycerate kinase, EC 2.7.2.3
   ATP + 3-Phospho-D-glycerate <=> ADP + 3-Phospho-D-glyceroyl phosphate  (cytosol)

9. glyceraldehyde-3-phosphate dehydrogenase (NAD(P)+) (phosphorylating), EC 1.2.1.13, 1.2.1.59
   H+ + NADPH + 3-Phospho-D-glyceroyl phosphate => NADP+ + Phosphate + Glyceraldehyde 3-phosphate  (cytosol)

10. triose-phosphate isomerase, EC 5.3.1.1
   Dihydroxyacetone phosphate <=> Glyceraldehyde 3-phosphate  (cytosol)

11. fructose-bisphosphate aldolase, EC 4.1.2.13
   D-Fructose 1,6-bisphosphate <=> Glyceraldehyde 3-phosphate + Dihydroxyacetone phosphate  (cytosol)

12. Diphosphoglyceromutase, EC 5.4.2.4
   3-Phospho-D-glyceroyl phosphate <=> H+ + 2,3-Disphospho-D-glycerate  (cytosol)

13. hexokinase (D-glucose_ATP), EC 2.7.1.1, 2.7.1.2
   ATP + D-Glucose => ADP + D-Glucose 6-phosphate + H+  (cytosol)

14. Glucose-6-phosphate isomerase, EC 5.3.1.9
   D-Glucose 6-phosphate <=> D-Fructose 6-phosphate  (cytosol)

15. Phosphofructokinase, EC 2.7.1.11
   ATP + D-Fructose 6-phosphate => ADP + H+ + D-Fructose 1,6-bisphosphate  (cytosol)

16. fructose-bisphosphatase, EC 3.1.3.11
   H2O + D-Fructose 1,6-bisphosphate => Phosphate + D-Fructose 6-phosphate  (cytosol)

17. alcohol dehydrogenase (ethanol, NADP), EC 1.1.1.1, 1.1.1.184, 1.1.1.2
   NADP+ + Ethanol <=> H+ + NADPH + Acetaldehyde  (cytosol)

18. glycogen phosphorylase
   Phosphate + Glycogen => D-Glucose 1-phosphate  (cytosol)

19. glucose-1-phosphate adenylyltransferase, EC 2.7.7.27
   ATP + H+ + D-Glucose 1-phosphate => Diphosphate + ADPglucose  (cytosol)

20. glycogen synthase (ADPGlc), EC 2.4.1.21
   ADPglucose => ADP + H+ + Glycogen  (cytosol)

21. 1,4-alpha-glucan branching enzyme (glycogen -> bglycogen), EC 2.4.1.18
   Glycogen => branching glycogen  (cytosol)

22. glycogen phosphorylase, EC 2.4.1.1
   Phosphate + branching glycogen => D-Glucose 1-phosphate  (cytosol)

Subsystem: Glycolysis / Gluconeogenesis